Azoarcus_sp._EbN1_SEED_model (yw595/SEED): KDO2-Lipid A biosynthesis
Organism: Aromatoleum aromaticum EbN1
12 reactions and 13 genes.

1. 2-Dehydro-3-deoxy-D-octonate-8-phosphate, EC 4.1.2.16
   H2O + Phosphoenolpyruvate + D-Arabinose5-phosphate -> Phosphate + H+ + 3-Deoxy-D-manno-octulosonate8-phosphate  (cytosol)
   Genes: peg.3524

2. 3-Deoxy-D-manno-octulosonate-8-phosphate 8-phosphohydrolase, EC 3.1.3.45
   H2O + 3-Deoxy-D-manno-octulosonate8-phosphate -> Phosphate + H+ + KDO  (cytosol)
   Genes: (peg.1093) or (peg.2097)

3. CTP:3-deoxy-D-manno-octulosonate cytidylyltransferase, EC 2.7.7.38
   CTP + KDO -> PPi + CMP-KDO  (cytosol)
   Genes: peg.2887

4. 3-deoxy-D-manno-octulosonic acid transferase, EC 2.-.-.-
   CMP-KDO + KDO-lipid IV(A) <-> CMP + kdo2-lipid iva  (cytosol)
   Genes: peg.2411

5. Endotoxin Synthesis (lauroyl transferase), EC 2.3.1.-
   kdo2-lipid iva + Dodecanoyl-ACP -> Lauroyl-KDO2-lipid IV(A) + ACP  (cytosol)
   Genes: peg.1110 and peg.1111

6. 3-deoxy-D-manno-octulosonic acid transferase, EC 2.-.-.-
   CMP-KDO + Lipid IV(A) <-> CMP + KDO-lipid IV(A)  (cytosol)
   Genes: peg.2411

7. UDP-3-O-acetylglucosamine deacetylase, EC 3.5.1.-
   H2O + UDP-3-O-(beta-hydroxymyristoyl)-N-acetylglucosamine <-> Acetate + UDP-3-O-(beta-hydroxymyristoyl)-D-glucosamine  (cytosol)
   Genes: peg.2388

8. UDP-3-O-(3-hydroxymyristoyl)glucosamine acyltransferase, EC 2.3.1.-
   UDP-3-O-(beta-hydroxymyristoyl)-D-glucosamine + HMA -> H+ + UDP-2,3-bis(3-hydroxytetradecanoyl)glucosamine + ACP  (cytosol)
   Genes: peg.3428

9. UDP-2,3-bis(3-hydroxytetradecanoyl)glucosamine diphosphatase, EC 3.6.1.-
   H2O + UDP-2,3-bis(3-hydroxytetradecanoyl)glucosamine -> UMP + Lipid X  (cytosol)
   Genes: peg.2604

10. UDP-2,3-bis(3-hydroxytetradecanoyl)-beta-D-glucosamine:2,3-bis-(3-, EC 2.4.1.182
   UDP-2,3-bis(3-hydroxytetradecanoyl)glucosamine + Lipid X <-> UDP + Lipid A disaccharide  (cytosol)
   Genes: peg.3432

11. ATP:2,3,2',3'-tetrakis(3-hydroxytetradecanoyl)-D-glucosaminyl-beta-, EC 2.7.1.130
   ATP + Lipid A disaccharide <-> ADP + Lipid IV(A)  (cytosol)
   Genes: peg.2886

12. D-Arabinose-5-phosphate ketol-isomerase, EC 5.3.1.13
   D-Arabinose5-phosphate <-> D-Ribulose5-phosphate  (cytosol)
   Genes: peg.2096